One subsystem of EMBL GEMs Obesumbacterium proteus DSM 2777, a genome-scale metabolic model of Obesumbacterium proteus DSM 2777: 96 reactions and 158 genes.
The model file names no subsystems; reactions are grouped by the subsystem or pathway that their identifiers have in BiGG, VMH, KEGG or MetaCyc, so a group may be only a fragment of its pathway.

1. 2 Phosphoglycolate transport inout via proton symport
   H+ [extracellular space] + 2-Phosphoglycolate [extracellular space] <-> 2-Phosphoglycolate [cytosol] + H+ [cytosol]

2. 4-hydroxy-L-threonine transport
   4-Hydroxy-L-threonine [extracellular space] <-> 4-Hydroxy-L-threonine [periplasm]
   Genes: ompC [WP_046459526_1] or ompC [WP_046459563_1] or WP_061553864.1 or WP_061554894.1

3. 5 Methylthio D ribose transport inout via proton symport
   5-Methylthio-D-ribose [extracellular space] + H+ [extracellular space] <-> 5-Methylthio-D-ribose [cytosol] + H+ [cytosol]

4. N-Acetyl-D-glucosamine transport via PEP:Pyr PTS
   Phosphoenolpyruvate [cytosol] + N-Acetyl-D-glucosamine [extracellular space] -> N-Acetyl-D-glucosamine 6-phosphate [cytosol] + Pyruvate [cytosol]
   Genes: ptsH [WP_005971891_1] and crr [WP_025800768_1] and WP_061554115.1 and WP_061554386.1

5. Adenosine transport in via proton symport
   Adenosine [extracellular space] + H+ [extracellular space] -> Adenosine [cytosol] + H+ [cytosol]
   Genes: XK97_RS07950 [WP_025800785_1] or WP_046459854.1

6. L-arabinose transport via ABC system, EC 3.6.3.17
   ATP [cytosol] + H2O [cytosol] + L-Arabinose [extracellular space] -> ADP [cytosol] + L-Arabinose [cytosol] + H+ [cytosol] + Phosphate [cytosol]
   Genes: XK97_RS20870 [WP_025801034_1] and araG [WP_046460073_1] and WP_061554548.1

7. L-arabinose transport via proton symport
   L-Arabinose [extracellular space] + H+ [extracellular space] <-> L-Arabinose [cytosol] + H+ [cytosol]
   Genes: WP_061553558.1 or WP_061554709.1

8. L-aspartate transport via ABC system, EC 3.6.3.21
   ATP [cytosol] + H2O [cytosol] + L-Aspartate [extracellular space] -> ADP [cytosol] + L-Aspartate [cytosol] + H+ [cytosol] + Phosphate [cytosol]
   Genes: XK97_RS10795 [WP_025800660_1] and XK97_RS10790 [WP_046458562_1] and WP_061554045.1 and WP_061554046.1

9. L aspartate reversible transport via proton symport
   L-Aspartate [extracellular space] + H+ [extracellular space] <-> L-Aspartate [cytosol] + H+ [cytosol]
   Genes: WP_061553011.1

10. Cadmium transport out via ABC system, EC 3.6.3.46
   ATP [cytosol] + Cadmium [cytosol] + H2O [cytosol] -> ADP [cytosol] + H+ [cytosol] + Phosphate [cytosol] + Cadmium [extracellular space]
   Genes: WP_061555368.1

11. Cellobiose transport via PEP:Pyr PTS
   Phosphoenolpyruvate [cytosol] + Cellobiose [extracellular space] -> Pyruvate [periplasm] + 6pgg c [cytosol]
   Genes: XK97_RS00180 [WP_040044857_1]

12. Cobalt transport via ABC system
   ATP [cytosol] + H2O [cytosol] + Co2+ [extracellular space] -> ADP [cytosol] + Co2+ [cytosol] + H+ [cytosol] + Phosphate [cytosol]
   Genes: XK97_RS11350 [WP_046458646_1] and XK97_RS11360 [WP_046458648_1] and WP_061554263.1

13. Cytosine transport in via proton symport
   Cytosine [extracellular space] + H+ [extracellular space] -> Cytosine [cytosol] + H+ [cytosol]
   Genes: codB [WP_046460051_1]

14. Crotonobetaine transport in via ABC system
   ATP [cytosol] + H2O [cytosol] + Crotonobetaine [extracellular space] -> ADP [cytosol] + Crotonobetaine [cytosol] + H+ [cytosol] + Phosphate [cytosol]

15. Cytidine transport in via proton symport
   Cytidine [extracellular space] + H+ [extracellular space] -> Cytidine [cytosol] + H+ [cytosol]
   Genes: XK97_RS07950 [WP_025800785_1] or WP_046459854.1

16. D-alanine transport via proton symport
   D-Alanine [extracellular space] + H+ [extracellular space] <-> D-Alanine [cytosol] + H+ [cytosol]
   Genes: cycA [WP_046458062_1]

17. Dodecanoate transport via proton symport
   Dodecanoate (n-C12:0) [periplasm] + H+ [periplasm] -> Dodecanoate (n-C12:0) [cytosol] + H+ [cytosol]
   Genes: WP_061553638.1 or WP_061554465.1

18. D-serine transport via proton symport
   H+ [extracellular space] + D-Serine [extracellular space] <-> H+ [cytosol] + D-Serine [cytosol]
   Genes: cycA [WP_046458062_1]

19. 1-deoxy-d-xyluose transport
   1-deoxy-D-xylulose [extracellular space] <-> 1-deoxy-D-xylulose [periplasm]
   Genes: ompC [WP_046459526_1] or ompC [WP_046459563_1] or WP_061553864.1 or WP_061554894.1

20. Ethanolamine transport inout via proton symport
   Ethanolamine [extracellular space] + H+ [extracellular space] -> Ethanolamine [cytosol] + H+ [cytosol]
   Genes: WP_061553812.1

21. Iron (II) transport via ABC system
   ATP [cytosol] + H2O [cytosol] + Fe2+ [extracellular space] -> ADP [cytosol] + Fe2+ [cytosol] + H+ [cytosol] + Phosphate [cytosol]
   Genes: WP_061553311.1

22. Iron (III) transport via ABC system, EC 3.6.3.30
   ATP [cytosol] + H2O [cytosol] + Fe3+ [extracellular space] -> ADP [cytosol] + Fe3+ [cytosol] + H+ [cytosol] + Phosphate [cytosol]
   Genes: (WP_040045527.1 and WP_061553429.1 and WP_061554468.1) or (WP_040045527.1 and WP_061553785.1 and WP_061554468.1) or (WP_040045527.1 and WP_061554468.1 and WP_061554619.1) or (WP_061553428.1 and WP_061553429.1 and WP_061554468.1) or (WP_061553428.1 and WP_061553785.1 and WP_061554468.1) or (WP_061553428.1 and WP_061554468.1 and WP_061554619.1) or (WP_061553429.1 and WP_061554468.1 and WP_061555108.1) or (WP_061553785.1 and WP_061554468.1 and WP_061555108.1) or (WP_061554468.1 and WP_061554619.1 and WP_061555108.1)

23. Ferric iron uptake, plasma membrane
   Fe3+ [extracellular space] -> Fe3+ [cytosol]
   Genes: WP_061553934.1

24. D-fructose transport via PEP:Pyr PTS
   Phosphoenolpyruvate [cytosol] + D-Fructose [extracellular space] -> D-Fructose 1-phosphate [cytosol] + Pyruvate [cytosol]
   Genes: ptsN [WP_025801120_1] or (XK97_RS18300 [WP_025802206_1] and WP_061553043.1) or (WP_061553041.1 and WP_061554888.1) or (ptsH [WP_005971891_1] and WP_061554115.1 and WP_061554702.1 and WP_061554704.1)

25. Fumarate reversible transport via symport
   Fumarate [extracellular space] + H+ [extracellular space] <-> Fumarate [cytosol] + H+ [cytosol]
   Genes: XK97_RS06645 [WP_046457934_1]

26. D-galactose transport via ABC system, EC 3.6.3.17
   ATP [cytosol] + H2O [cytosol] + D-Galactose [extracellular space] -> ADP [cytosol] + D-Galactose [cytosol] + H+ [cytosol] + Phosphate [cytosol]
   Genes: WP_061554141.1 and WP_061554142.1 and WP_071889904.1

27. D-galactonate transport via proton symport, reversible
   D-Galactonate [extracellular space] + H+ [extracellular space] <-> D-Galactonate [cytosol] + H+ [cytosol]
   Genes: WP_061553097.1

28. D galactose transport in via proton symport
   D-Galactose [extracellular space] + H+ [extracellular space] -> D-Galactose [cytosol] + H+ [cytosol]
   Genes: WP_046359342.1 or WP_061553643.1

29. D-galacturonate transport via proton symport, reversible
   D-Galacturonate [extracellular space] + H+ [extracellular space] <-> D-Galacturonate [cytosol] + H+ [cytosol]
   Genes: XK97_RS12410 [WP_046458799_1] or WP_061554903.1 or WP_061555160.1

30. D-glucosamine transport via PEP:Pyr PTS
   Phosphoenolpyruvate [cytosol] + D-Glucosamine [extracellular space] -> D-Glucosamine 6-phosphate [cytosol] + Pyruvate [cytosol]
   Genes: ptsH [WP_005971891_1] and XK97_RS00150 [WP_008813635_1] and XK97_RS00145 [WP_025796822_1] and WP_061554115.1 and WP_061554498.1

31. Gamma butyrobetaine transport in via ABC system
   ATP [cytosol] + H2O [cytosol] + Gamma-butyrobetaine [extracellular space] -> ADP [cytosol] + Gamma-butyrobetaine [cytosol] + H+ [cytosol] + Phosphate [cytosol]

32. D-gluconate transport via proton symport, reversible
   D-Gluconate [extracellular space] + H+ [extracellular space] <-> D-Gluconate [cytosol] + H+ [cytosol]
   Genes: WP_061553283.1

33. D-glucose transport via PEP:Pyr PTS
   Phosphoenolpyruvate [cytosol] + D-Glucose [extracellular space] -> D-Glucose 6-phosphate [cytosol] + Pyruvate [cytosol]
   Genes: (ptsH [WP_005971891_1] and crr [WP_025800768_1] and WP_061554115.1 and WP_061554386.1) or (ptsH [WP_005971891_1] and crr [WP_025800768_1] and WP_061554115.1 and WP_061554553.1) or (ptsH [WP_005971891_1] and XK97_RS00150 [WP_008813635_1] and XK97_RS00145 [WP_025796822_1] and WP_061554115.1 and WP_061554498.1)

34. D-glucuronate transport via proton symport, reversible
   D-Glucuronate [extracellular space] + H+ [extracellular space] <-> D-Glucuronate [cytosol] + H+ [cytosol]
   Genes: XK97_RS12410 [WP_046458799_1] or WP_061554408.1 or WP_061554903.1 or WP_061555160.1

35. L-glutamine transport via ABC system, EC 3.6.3.21
   ATP [cytosol] + H2O [cytosol] + L-Glutamine [extracellular space] -> ADP [cytosol] + L-Glutamine [cytosol] + H+ [cytosol] + Phosphate [cytosol]
   Genes: (glnQ [WP_025798128_1] and glnH [WP_025798133_1] and glnP [WP_046459019_1]) or (WP_040044839.1 and WP_046359237.1 and XK97_RS00020 [WP_046456998_1])

36. L-glutamate transport via ABC system, EC 3.6.3.21
   ATP [cytosol] + H2O [cytosol] + L-Glutamate [extracellular space] -> ADP [cytosol] + L-Glutamate [cytosol] + H+ [cytosol] + Phosphate [cytosol]
   Genes: (XK97_RS11270 [WP_025800562_1] and WP_046359237.1) or (XK97_RS10795 [WP_025800660_1] and XK97_RS10790 [WP_046458562_1] and WP_061554045.1 and WP_061554046.1)

37. L glutamate transport via proton symport  reversible
   L-Glutamate [extracellular space] + H+ [extracellular space] <-> L-Glutamate [cytosol] + H+ [cytosol]
   Genes: XK97_RS06645 [WP_046457934_1] or WP_061553011.1

38. Na+/glutamate symport
   L-Glutamate [extracellular space] + Sodium [extracellular space] -> L-Glutamate [cytosol] + Sodium [cytosol]
   Genes: gltS [WP_040045251_1] or XK97_RS06645 [WP_046457934_1] or XK97_RS17590 [WP_046459582_1]

39. Glycine betaine transport via proton symport, reversible
   Glycine betaine [extracellular space] + H+ [extracellular space] <-> Glycine betaine [cytosol] + H+ [cytosol]

40. Sn-Glycerol 3-phosphate transport via ABC system, EC 3.6.3.20
   ATP [cytosol] + H2O [cytosol] + Glycerol 3-phosphate [extracellular space] -> ADP [cytosol] + Glycerol 3-phosphate [cytosol] + H+ [cytosol] + Phosphate [cytosol]
   Genes: ugpE [WP_025799379_1] and WP_061553291.1 and WP_061553292.1 and WP_061553293.1

41. Glycerol-3-phosphate : phosphate antiporter
   Phosphate [cytosol] + Glycerol 3-phosphate [extracellular space] -> Glycerol 3-phosphate [cytosol] + Phosphate [extracellular space]
   Genes: WP_061553396.1

42. Mercury transport
   Hg2+ [extracellular space] <-> Hg2+ [cytosol]

43. L-histidine transport via ABC system, EC 3.6.3.21
   ATP [cytosol] + H2O [cytosol] + L-Histidine [extracellular space] -> ADP [cytosol] + H+ [cytosol] + L-Histidine [cytosol] + Phosphate [cytosol]
   Genes: hisJ [WP_040046410_1] and WP_061554776.1 and WP_061554777.1 and WP_061554778.1

44. L histidine reversible transport via proton symport
   H+ [extracellular space] + L-Histidine [extracellular space] <-> H+ [cytosol] + L-Histidine [cytosol]
   Genes: XK97_RS14010 [WP_046459041_1]

45. Ydroxyphenylacetate transport in via proton symporter
   H+ [extracellular space] + 4-Hydroxyphenylacetate [extracellular space] <-> H+ [cytosol] + 4-Hydroxyphenylacetate [cytosol]
   Genes: WP_061553381.1

46. Hydroquinone transport inout via proton symport
   H+ [extracellular space] + Hydroquinone [extracellular space] <-> H+ [cytosol] + Hydroquinone [cytosol]

47. L isoleucine reversible transport via proton symport
   H+ [extracellular space] + L-Isoleucine [extracellular space] <-> H+ [cytosol] + L-Isoleucine [cytosol]
   Genes: brnQ [WP_046458294_1]

48. Potassium transport via uniport (facilitated diffusion)
   Potassium [extracellular space] -> Potassium [cytosol]
   Genes: WP_061554473.1

49. L leucine reversible transport via proton symport
   H+ [extracellular space] + L-Leucine [extracellular space] <-> H+ [cytosol] + L-Leucine [cytosol]
   Genes: brnQ [WP_046458294_1]

50. L-leucine transport in via sodium symport
   L-Leucine [periplasm] + Sodium [periplasm] <-> L-Leucine [cytosol] + Sodium [cytosol]
   Genes: brnQ [WP_046458294_1]

51. L malate reversible transport via proton symport
   H+ [extracellular space] + L-Malate [extracellular space] <-> H+ [cytosol] + L-Malate [cytosol]
   Genes: XK97_RS06645 [WP_046457934_1]

52. Maltose transport via ABC system, EC 3.6.3.19
   ATP [cytosol] + H2O [cytosol] + Maltose [extracellular space] -> ADP [cytosol] + H+ [cytosol] + Maltose [cytosol] + Phosphate [cytosol]
   Genes: malG [WP_046457552_1] and malK [WP_046457554_1] and WP_061553002.1 and WP_061553003.1 and WP_061553004.1

53. Maltohexaose transport via ABC system
   ATP [cytosol] + H2O [cytosol] + Maltohexaose [extracellular space] -> ADP [cytosol] + H+ [cytosol] + Maltohexaose [cytosol] + Phosphate [cytosol]
   Genes: malG [WP_046457552_1] and malK [WP_046457554_1] and WP_061553002.1 and WP_061553003.1 and WP_061553004.1

54. Maltotriose transport via ABC system, EC 3.6.3
   ATP [cytosol] + H2O [cytosol] + Maltotriose [extracellular space] -> ADP [cytosol] + H+ [cytosol] + Maltotriose [cytosol] + Phosphate [cytosol]
   Genes: malG [WP_046457552_1] and malK [WP_046457554_1] and WP_061553002.1 and WP_061553003.1 and WP_061553004.1

55. D-mannose transport via PEP:Pyr PTS
   Phosphoenolpyruvate [cytosol] + D-Mannose [extracellular space] -> D-Mannose 6-phosphate [cytosol] + Pyruvate [cytosol]
   Genes: ptsH [WP_005971891_1] and XK97_RS00150 [WP_008813635_1] and XK97_RS00145 [WP_025796822_1] and WP_061554115.1 and WP_061554498.1

56. L-methionine transport via ABC system
   ATP [cytosol] + H2O [cytosol] + L-Methionine [extracellular space] -> ADP [cytosol] + H+ [cytosol] + L-Methionine [cytosol] + Phosphate [cytosol]
   Genes: XK97_RS15095 [WP_025801174_1] and XK97_RS15090 [WP_025801175_1] and WP_061553501.1

57. Magnesium transport in/out via permease (no H+)
   Magnesium [extracellular space] -> Magnesium [cytosol]
   Genes: WP_061553664.1

58. Manganese transport via ABC system, EC 3.6.3.35
   ATP [cytosol] + H2O [cytosol] + Mn2+ [extracellular space] -> ADP [cytosol] + H+ [cytosol] + Mn2+ [cytosol] + Phosphate [cytosol]
   Genes: WP_061553827.1

59. Mannitol transport via PEP:Pyr PTS
   Phosphoenolpyruvate [cytosol] + D-Mannitol [extracellular space] -> D-Mannitol 1-phosphate [cytosol] + Pyruvate [cytosol]
   Genes: ptsH [WP_005971891_1] and WP_061553101.1 and WP_061554115.1

60. NADH: quinone oxidoreductas, NQR-type
   4 H+ [cytosol] + Sodium [cytosol] + NADH [cytosol] + Ubiquinone-8 [cytosol] -> NAD+ [cytosol] + Ubiquinol-8 [cytosol] + 3 H+ [periplasm] + Sodium [periplasm]
   Genes: nqrF [WP_025800169_1] and XK97_RS16505 [WP_025800172_1] and nqrE [WP_043495226_1] and XK97_RS16490 [WP_046459421_1] and WP_061553623.1 and WP_061553624.1

61. Nickel transport via ABC system, EC 3.6.3.24
   ATP [cytosol] + H2O [cytosol] + Nickel [extracellular space] -> ADP [cytosol] + H+ [cytosol] + Nickel [cytosol] + Phosphate [cytosol]

62. Octadecanoate transport via proton symport
   H+ [periplasm] + Octadecanoate (n-C18:0) [periplasm] -> H+ [cytosol] + Octadecanoate (n-C18:0) [cytosol]
   Genes: WP_061554796.1

63. Octadecenoate transport via proton symport
   H+ [periplasm] + Octadecenoate (n-C18:1) [periplasm] -> H+ [cytosol] + Octadecenoate (n-C18:1) [cytosol]
   Genes: WP_061554796.1

64. L phenylalanine reversible transport via proton symport
   H+ [extracellular space] + L-Phenylalanine [extracellular space] <-> H+ [cytosol] + L-Phenylalanine [cytosol]
   Genes: XK97_RS05265 [WP_025801910_1] or XK97_RS14010 [WP_046459041_1]

65. Phosphate transport via ABC system, EC 3.6.3.27
   ATP [cytosol] + H2O [cytosol] + Phosphate [extracellular space] -> ADP [cytosol] + H+ [cytosol] + 2 Phosphate [cytosol]
   Genes: pstB [WP_025797376_1] and pstC [WP_038501797_1] and WP_046459652.1 and WP_061553088.1

66. L-proline transport via ABC system
   ATP [cytosol] + H2O [cytosol] + L-Proline [extracellular space] -> ADP [cytosol] + H+ [cytosol] + Phosphate [cytosol] + L-Proline [cytosol]
   Genes: WP_040045810.1 and proV [WP_046458066_1] and WP_061554151.1

67. Putrescine transport via ABC system, EC 3.6.3.31
   ATP [cytosol] + H2O [cytosol] + Putrescine [extracellular space] -> ADP [cytosol] + H+ [cytosol] + Phosphate [cytosol] + Putrescine [cytosol]
   Genes: (potF [WP_025800915_1] and potG [WP_040045867_1] and potH [WP_046458011_1] and WP_061554196.1) or (WP_040047057.1 and ydcS [WP_040047060_1] and WP_043491192.1 and WP_061555095.1) or (WP_061554668.1 and WP_061554669.1 and WP_061554670.1 and WP_061554674.1)

68. Agmatine/putrescine antiporter (periplasm)
   Putrescine [cytosol] + Agmatine [periplasm] <-> Agmatine [cytosol] + Putrescine [periplasm]
   Genes: XK97_RS05265 [WP_025801910_1] or yfdV [WP_046457752_1]

69. Raffinose transport in via proton symport
   H+ [extracellular space] + Raffinose [extracellular space] -> H+ [cytosol] + Raffinose [cytosol]

70. D-ribose transport via ABC system, EC 3.6.3.17
   ATP [cytosol] + H2O [cytosol] + D-Ribose [extracellular space] -> ADP [cytosol] + H+ [cytosol] + Phosphate [cytosol] + D-Ribose [cytosol]
   Genes: rbsC [WP_025797422_1] and rbsB [WP_025797424_1] and rbsD [WP_040045296_1] and WP_061553082.1

71. Ferredoxin:NAD oxidoreductase ( 2 protons traslocation)
   3 H+ [cytosol] + NAD+ [cytosol] + Ferredoxin (reduced form 4:2) [cytosol] -> NADH [cytosol] + 2 H+ [extracellular space] + Ferredoxin (oxidized form 4:2) [cytosol]
   Genes: rsxA [WP_025801041_1] and rsxG [WP_043493258_1] and XK97_RS00545 [WP_043493259_1] and rsxB [WP_046449298_1] and WP_061554542.1 and WP_061554543.1

72. L serine reversible transport via proton symport
   H+ [extracellular space] + L-Serine [extracellular space] <-> H+ [cytosol] + L-Serine [cytosol]
   Genes: tdcC [WP_025799577_1] or WP_025800895.1

73. Spermidine transport via ABC system, EC 3.6.3.31
   ATP [cytosol] + H2O [cytosol] + Spermidine [extracellular space] -> ADP [cytosol] + H+ [cytosol] + Phosphate [cytosol] + Spermidine [cytosol]
   Genes: (WP_040047057.1 and ydcS [WP_040047060_1] and WP_043491192.1 and WP_061555095.1) or (WP_061554668.1 and WP_061554669.1 and WP_061554670.1 and WP_061554674.1)

74. Sulfur diffusion
   Sulfur [extracellular space] <-> Sulfur [cytosol]
   Genes: none (spontaneous)

75. Succinate efflux via proton symport
   H+ [cytosol] + Succinate [cytosol] -> H+ [extracellular space] + Succinate [extracellular space]
   Genes: dcuC [WP_025798173_1]

76. Sucrose transport via PEP:Pyr PTS
   Phosphoenolpyruvate [cytosol] + Sucrose [extracellular space] -> Pyruvate [cytosol] + Sucrose 6-phosphate [cytosol]

77. Sulfate transport via ABC system, EC 3.6.3.25
   ATP [cytosol] + H2O [cytosol] + Sulfate [extracellular space] -> ADP [cytosol] + H+ [cytosol] + Phosphate [cytosol] + Sulfate [cytosol]
   Genes: XK97_RS21065 [WP_046460108_1] or (mlaF [WP_025801129_1] and cysW [WP_046458125_1] and WP_061554112.1 and WP_061554113.1) or (cysZ [WP_025800771_1] and mlaF [WP_025801129_1] and cysW [WP_046458125_1] and WP_061553171.1 and WP_061554113.1)

78. Taurine transport via ABC system, EC 3.6.3.36
   ATP [cytosol] + H2O [cytosol] + Taurine [extracellular space] -> ADP [cytosol] + H+ [cytosol] + Phosphate [cytosol] + Taurine [cytosol]
   Genes: WP_061553334.1 and WP_061553335.1 and WP_061553336.1

79. Thiamine transport via ABC system
   ATP [cytosol] + H2O [cytosol] + Thiamin [extracellular space] -> ADP [cytosol] + H+ [cytosol] + Phosphate [cytosol] + Thiamin [cytosol]
   Genes: thiP [WP_046457401_1] and WP_061553538.1 and WP_061553539.1

80. Thymidine transport in via proton symport
   H+ [extracellular space] + Thymidine [extracellular space] -> H+ [cytosol] + Thymidine [cytosol]
   Genes: XK97_RS07950 [WP_025800785_1] or WP_046459854.1

81. L threonine reversible transport via proton symport
   H+ [extracellular space] + L-Threonine [extracellular space] <-> H+ [cytosol] + L-Threonine [cytosol]
   Genes: tdcC [WP_025799577_1]

82. Trehalose transport via PEP:Pyr PTS, EC 2.7.1.69
   Phosphoenolpyruvate [cytosol] + Trehalose [extracellular space] -> Pyruvate [cytosol] + Alpha,alpha'-Trehalose 6-phosphate [cytosol]
   Genes: ptsH [WP_005971891_1] and crr [WP_025800768_1] and WP_043489028.1 and WP_061554115.1

83. L tryptophan reversible transport via proton symport
   H+ [extracellular space] + L-Tryptophan [extracellular space] <-> H+ [cytosol] + L-Tryptophan [cytosol]
   Genes: XK97_RS14010 [WP_046459041_1]

84. Thiosulfate transport via ABC system, EC 3.6.3.25
   ATP [cytosol] + H2O [cytosol] + Thiosulfate [extracellular space] -> ADP [cytosol] + H+ [cytosol] + Phosphate [cytosol] + Thiosulfate [cytosol]
   Genes: XK97_RS21065 [WP_046460108_1] or (mlaF [WP_025801129_1] and cysW [WP_046458125_1] and WP_061553171.1 and WP_061554113.1) or (mlaF [WP_025801129_1] and cysW [WP_046458125_1] and WP_061554112.1 and WP_061554113.1)

85. Tetradecanoate transport via proton symport
   H+ [periplasm] + Tetradecanoate (n-C14:0) [periplasm] -> H+ [cytosol] + Tetradecanoate (n-C14:0) [cytosol]
   Genes: WP_061553638.1 or WP_061554465.1

86. L tyrosine reversible transport via proton symport
   H+ [extracellular space] + L-Tyrosine [extracellular space] <-> H+ [cytosol] + L-Tyrosine [cytosol]
   Genes: XK97_RS05265 [WP_025801910_1] or XK97_RS14010 [WP_046459041_1] or WP_061555431.1

87. Uracil transport in via proton symport
   H+ [extracellular space] + Uracil [extracellular space] -> H+ [cytosol] + Uracil [cytosol]
   Genes: uraA [WP_040045458_1]

88. Urate permease
   H+ [extracellular space] + Urate [extracellular space] <-> H+ [cytosol] + Urate [cytosol]
   Genes: WP_061554231.1

89. L valine reversible transport via proton symport
   H+ [extracellular space] + L-Valine [extracellular space] <-> H+ [cytosol] + L-Valine [cytosol]
   Genes: brnQ [WP_046458294_1]

90. Xanthine transport in via proton symport
   H+ [extracellular space] + Xanthine [extracellular space] -> H+ [cytosol] + Xanthine [cytosol]
   Genes: WP_061553111.1 or WP_061554231.1

91. D-xylose transport in via proton symport
   H+ [extracellular space] + D-Xylose [extracellular space] -> H+ [cytosol] + D-Xylose [cytosol]
   Genes: WP_061553206.1 or WP_061553432.1

92. Zinc transport via ABC system, EC 3.6.3.5
   ATP [cytosol] + H2O [cytosol] + Zinc [extracellular space] -> ADP [cytosol] + H+ [cytosol] + Phosphate [cytosol] + Zinc [cytosol]
   Genes: WP_061553827.1

93. Formate transport in via proton symport
   Formate [extracellular space] + H+ [extracellular space] -> Formate [cytosol] + H+ [cytosol]
   Genes: focA [WP_025800961_1]

94. Formate transport via diffusion
   Formate [cytosol] -> Formate [extracellular space]
   Genes: focA [WP_025800961_1]

95. Nitrite transport in via proton symport, reversible
   H+ [extracellular space] + Nitrite [extracellular space] <-> H+ [cytosol] + Nitrite [cytosol]
   Genes: WP_061553322.1 or WP_061555441.1

96. Nitrate transport in via nitrite antiport
   Nitrite [cytosol] + Nitrate [extracellular space] -> Nitrate [cytosol] + Nitrite [extracellular space]
   Genes: WP_061555441.1

Subsystem: Transport